One subsystem of EMBL GEMs Pseudomonas monteilii USDA ARS USMARC 56711, a genome-scale metabolic model of Pseudomonas monteilii USDA ARS USMARC 56711: 136 reactions and 128 genes.
The model file names no subsystems; reactions are grouped by the subsystem or pathway that their identifiers have in BiGG, VMH, KEGG or MetaCyc, so a group may be only a fragment of its pathway.

- 4-amino-4-deoxychorismate => 4-Aminobenzoate + H+ + Pyruvate in the cytosol. 4-aminobenzoate synthase (EC 4.1.3.38), encoded by WP_060394496.1 or WP_060394497.1.
- Glyceraldehyde 3-phosphate + H+ + Pyruvate => CO2 + 1-deoxy-D-xylulose 5-phosphate in the cytosol. 1-deoxy-D-xylulose 5-phosphate synthase (EC 2.2.1.7), encoded by WP_060392354.1.
- 1-deoxy-D-xylulose 5-phosphate + H+ + Nicotinamide adenine dinucleotide phosphate - reduced => 2-C-methyl-D-erythritol 4-phosphate + Nicotinamide adenine dinucleotide phosphate in the cytosol. 1-deoxy-D-xylulose reductoisomerase (EC 1.1.1.267), encoded by WP_060392846.1.
- 2-C-methyl-D-erythritol 4-phosphate + CTP + H+ => 4-(cytidine 5'-diphospho)-2-C-methyl-D-erythritol + Diphosphate in the cytosol. 2-C-methyl-D-erythritol 4-phosphate cytidylyltransferase (EC 2.7.7.60), encoded by WP_060392861.1.
- 4-(cytidine 5'-diphospho)-2-C-methyl-D-erythritol + ATP => 2-phospho-4-(cytidine 5'-diphospho)-2-C-methyl-D-erythritol + ADP + H+ in the cytosol. 4-(cytidine 5'-diphospho)-2-C-methyl-D-erythritol kinase (EC 2.7.1.148), encoded by WP_060392574.1.
- 2-phospho-4-(cytidine 5'-diphospho)-2-C-methyl-D-erythritol => 2-C-methyl-D-erythritol 2,4-cyclodiphosphate + CMP in the cytosol. 2-C-methyl-D-erythritol 2,4-cyclodiphosphate synthase (EC 4.6.1.12), encoded by WP_060392865.1.
- 2-C-methyl-D-erythritol 2,4-cyclodiphosphate + Nicotinamide adenine dinucleotide - reduced => 1-hydroxy-2-methyl-2-(E)-butenyl 4-diphosphate + H2O + Nicotinamide adenine dinucleotide in the cytosol. 2C-methyl-D-erythritol 2,4 cyclodiphosphate dehydratase, encoded by WP_060392369.1.
- H+ + 1-hydroxy-2-methyl-2-(E)-butenyl 4-diphosphate + Nicotinamide adenine dinucleotide - reduced => Dimethylallyl diphosphate + H2O + Nicotinamide adenine dinucleotide in the cytosol. 1-hydroxy-2-methyl-2-(E)-butenyl 4-diphosphate reductase (dmpp) (EC 1.17.1.2), encoded by WP_060394634.1.
- Dimethylallyl diphosphate + Isopentenyl diphosphate => Geranyl diphosphate + Diphosphate in the cytosol. Dimethylallyltranstransferase (EC 2.5.1.1), encoded by WP_060392355.1 or WP_060393674.1.
- Geranyl diphosphate + Isopentenyl diphosphate => Farnesyl diphosphate + Diphosphate in the cytosol. Geranyltranstransferase (EC 2.5.1.10), encoded by WP_060392355.1 or WP_060393674.1.
- Farnesyl diphosphate + H2O + Protoheme => Heme O + Diphosphate in the cytosol. Heme O synthase (EC 2.5.1.-), encoded by WP_060392639.1.
- Farnesyl diphosphate + 5 Isopentenyl diphosphate => All-trans-Octaprenyl diphosphate + 5 Diphosphate in the cytosol. Octaprenyl pyrophosphate synthase (EC 2.5.1.90), encoded by WP_060392551.1.
- 1,4-Dihydroxy-2-naphthoate + H+ + All-trans-Octaprenyl diphosphate => 2-Demethylmenaquinol 8 + CO2 + Diphosphate in the cytosol. 1,4-dihydroxy-2-naphthoate octaprenyltransferase (EC 2.5.1.74), no gene assigned.
- 2-Demethylmenaquinol 8 + S-Adenosyl-L-methionine => S-Adenosyl-L-homocysteine + H+ + Menaquinol 8 in the cytosol. S-adenosylmethione:2-demthylmenaquinole methyltransferase (menaquinone 8) (EC 2.1.1.163), encoded by WP_060395228.1.
- 4-Hydroxybenzoate + All-trans-Octaprenyl diphosphate => 3-Octaprenyl-4-hydroxybenzoate + Diphosphate in the cytosol. Hydroxybenzoate octaprenyltransferase (EC 2.5.1.39), encoded by WP_060391999.1.
- 3-Octaprenyl-4-hydroxybenzoate + H+ => 2-Octaprenylphenol + CO2 in the cytosol. Octaprenyl-hydroxybenzoate decarboxylase (EC 4.1.1.98), encoded by WP_060395397.1.
- 2-Octaprenylphenol + 0.5 O2 => 2-Octaprenyl-6-hydroxyphenol in the cytosol. 2-Octaprenylphenol hydroxylase, encoded by WP_060395230.1.
- Farnesyl diphosphate + 8 Isopentenyl diphosphate => 8 Diphosphate + Undecaprenyl diphosphate in the cytosol. Undecaprenyl diphosphate synthase (EC 2.5.1, 2.5.1.31, 2.5.1.), encoded by WP_060392844.1.
- Isopentenyl diphosphate <=> Dimethylallyl diphosphate in the cytosol. Isopentenyl-diphosphate D-isomerase (EC 5.3.3.2), encoded by WP_060393673.1 or WP_060395055.1.
- H+ + 1-hydroxy-2-methyl-2-(E)-butenyl 4-diphosphate + Nicotinamide adenine dinucleotide - reduced => H2O + Isopentenyl diphosphate + Nicotinamide adenine dinucleotide in the cytosol. 1-hydroxy-2-methyl-2-(E)-butenyl 4-diphosphate reductase (ipdp) (EC 1.17.1.2), encoded by WP_060394634.1 or WP_060395021.1.
- 1-deoxy-D-xylulose 5-phosphate + Nicotinamide adenine dinucleotide + O-Phospho-4-hydroxy-L-threonine => CO2 + H+ + 2 H2O + Nicotinamide adenine dinucleotide - reduced + Pyridoxine 5'-phosphate + Phosphate in the cytosol. Pyridoxine 5'-phosphate synthase, encoded by WP_060392265.1 and WP_060394786.1.
- O2 + Pyridoxine 5'-phosphate => Hydrogen peroxide + Pyridoxal 5'-phosphate in the cytosol. Pyridoxine 5'-phosphate oxidase (EC 1.4.3.5), encoded by WP_060394728.1.
- H2O + Pyridoxal 5'-phosphate => Phosphate + Pyridoxal in the cytosol. Pyridoxal 5-phosphate phosphatase (EC 3.1.3.74), no gene assigned.
- ATP + Pyridoxal => ADP + H+ + Pyridoxal 5'-phosphate in the cytosol. Pyridoxal kinase (EC 2.7.1.35), encoded by WP_060393704.1.
- ATP + L-Cysteine + 1-deoxy-D-xylulose 5-phosphate + L-Tyrosine => 4-Methyl-5-(2-phosphoethyl)-thiazole + L-Alanine + AMP + CO2 + H+ + H2O + Diphosphate + 4-Hydroxy-benzyl alcohol in the cytosol. Thiazole phosphate synthesis, encoded by WP_060392350.1 or WP_060393203.1.
- 2-Methyl-4-amino-5-hydroxymethylpyrimidine diphosphate + 4-Methyl-5-(2-phosphoethyl)-thiazole + H+ => Diphosphate + Thiamin monophosphate in the cytosol. Thiamine-phosphate diphosphorylase (EC 2.5.1.3), encoded by WP_060392409.1.
- ATP + Thiamin monophosphate => ADP + Thiamine diphosphate in the cytosol. Thiamine-phosphate kinase (EC 2.7.4.16), encoded by WP_060392350.1 or WP_060395255.1.
- H2O + Thiamine diphosphate => H+ + Phosphate + Thiamin monophosphate in the cytosol. Thiamin pyrophosphatase (EC 3.6.1.15), encoded by WP_060393952.1.
- 2 H2O + Thiamine diphosphate => H+ + 2 Phosphate + Thiamin in the cytosol. Acidphosphatase (EC 3.1.3.2), no gene assigned.
- 2-Demethylmenaquinone 8 + S-Adenosyl-L-methionine => S-Adenosyl-L-homocysteine + H+ + Menaquinone 8 in the cytosol. S-adenosylmethione:2-demethylmenaquinone methyltransferase, encoded by WP_060394273.1 or WP_060395228.1.
- 5-amino-1-(5-phospho-D-ribosyl)imidazole + H2O + Nicotinamide adenine dinucleotide => 4-Amino-2-methyl-5-phosphomethylpyrimidine + 2 Formate + 3 H+ + Nicotinamide adenine dinucleotide - reduced in the cytosol. 4-amino-2-methyl-5-phosphomethylpyrimidine synthetase, encoded by WP_060395150.1.
- 4-Amino-2-methyl-5-phosphomethylpyrimidine + ATP => 2-Methyl-4-amino-5-hydroxymethylpyrimidine diphosphate + ADP in the cytosol. Phosphomethylpyrimidine kinase (EC 2.7.4.7), encoded by WP_060392409.1 or WP_060392410.1.
- 2-Methyl-4-amino-5-hydroxymethylpyrimidine diphosphate + H2O => 4-Amino-2-methyl-5-phosphomethylpyrimidine + H+ + Phosphate in the cytosol. 2-Methyl-4-amino-5-hydroxymethylpyrimidine diphosphatase, encoded by WP_060393952.1.
- 5-Amino-6-(5'-phosphoribosylamino)uracil + H+ + Nicotinamide adenine dinucleotide phosphate - reduced => 5-Amino-6-(5'-phosphoribitylamino)uracil + Nicotinamide adenine dinucleotide phosphate in the cytosol. 5-amino-6-(5-phosphoribosylamino)uracil reductase (EC 1.1.1.193), encoded by WP_060392345.1.
- 5-Amino-6-(5'-phosphoribitylamino)uracil + H2O => 4-(1-D-Ribitylamino)-5-aminouracil + Phosphate in the cytosol. Pyrimidine phosphatase (EC 3.1.3.-), no gene assigned.
- 4-(1-D-Ribitylamino)-5-aminouracil + 3,4-dihydroxy-2-butanone 4-phosphate => 6,7-Dimethyl-8-(1-D-ribityl)lumazine + 2 H2O + Phosphate in the cytosol. Riboflavin synthase (EC 2.5.1.78), encoded by WP_060392348.1 or WP_060393668.1.
- 2 6,7-Dimethyl-8-(1-D-ribityl)lumazine => 4-(1-D-Ribitylamino)-5-aminouracil + Riboflavin in the cytosol. Riboflavin synthase (EC 2.5.1.9), encoded by WP_060392346.1.
- H+ + Nicotinamide adenine dinucleotide - reduced + Riboflavin => Nicotinamide adenine dinucleotide + Reduced riboflavin in the cytosol. Flavin reductase (NAD) (EC 1.5.1.41), encoded by WP_060395396.1.
- ATP + Riboflavin => ADP + FMN + H+ in the cytosol. Riboflavin kinase (EC 2.7.1.26), encoded by WP_060395025.1.
- ATP + FMN + H+ => Flavin adenine dinucleotide oxidized + Diphosphate in the cytosol. FMN adenylyltransferase (EC 2.7.7.2), encoded by WP_060395025.1.
- FMN + H+ + Nicotinamide adenine dinucleotide - reduced => Reduced FMN + Nicotinamide adenine dinucleotide in the cytosol. FMN reductase (EC 1.5.1.42), encoded by WP_060392183.1 or WP_060393303.1 or WP_060395396.1.
- FMN + H+ + Nicotinamide adenine dinucleotide phosphate - reduced => Reduced FMN + Nicotinamide adenine dinucleotide phosphate in the cytosol. FMN reductase (EC 1.5.1.39), encoded by WP_060393303.1 or WP_060395396.1.
- L-Aspartate + O2 => H+ + Hydrogen peroxide + Iminoaspartate in the cytosol. L-aspartate oxidase (EC 1.4.3.16), encoded by WP_060394796.1.
- Dihydroxyacetone phosphate + Iminoaspartate => 2 H2O + Phosphate + Quinolinate in the cytosol. Quinolinate synthase (EC 2.5.1.72), encoded by WP_060392916.1.
- 2 H+ + 5-Phospho-alpha-D-ribose 1-diphosphate + Quinolinate => CO2 + Nicotinate D-ribonucleotide + Diphosphate in the cytosol. Nicotinate-nucleotide diphosphorylase (carboxylating) (EC 2.4.2.19), encoded by WP_060392618.1.
- L-Cysteine + Dethiobiotin => L-Alanine + Biotin + 2 H+ in the cytosol. Biotin synthase (ala-L producing), encoded by WP_060392228.1.
- Dethiobiotin + 2 Sulfur <=> Biotin + Hydrogen sulfide in the cytosol. Biotin synthase (EC 2.8.1.6), no gene assigned.
- S-Adenosyl-L-methionine + Dethiobiotin + Sulfur => Biotin + 5'-Deoxyadenosine + H+ + L-Methionine in the cytosol. Biotin synthase (EC 2.8.1.6), encoded by WP_060392228.1.
- 5'-Deoxyadenosine + H2O => 5'-deoxyribose + Adenine in the cytosol. 5'-deoxyadenosine nuclosidase, no gene assigned.
- Chorismate => 4-Hydroxybenzoate + Pyruvate in the cytosol. Chorismate pyruvate lyase (EC 4.1.3.40), encoded by WP_060395541.1.
- GTP + H2O => Cyclic pyranopterin monophosphate + Diphosphate in the cytosol. Cyclic pyranopterin monophosphate synthase (EC 4.1.99.18), encoded by WP_060392239.1 and WP_060394921.1.
- Cyclic pyranopterin monophosphate + Cu2+ + 2 MoaD Protein with thiocarboxylate => 5 H+ + 2 MoaD Protein with carboxylate + Molybdopterin in the cytosol. Molybdopterin synthase, encoded by WP_060394920.1 and WP_060395720.1.
- ATP + H+ + MoaD Protein with carboxylate => MoaD Protein with bound AMP + Diphosphate in the cytosol. Molybdopterin synthase sulfurylase, encoded by WP_060392579.1.
- IscS with bound sulfur + MoaD Protein with bound AMP + Nicotinamide adenine dinucleotide - reduced => AMP + IscS sulfur acceptor protein + MoaD Protein with thiocarboxylate + Nicotinamide adenine dinucleotide in the cytosol. MoaD sulfuration (nadh, assumed), encoded by WP_060394899.1 and WP_060395720.1.
- L-Cysteine + IscS sulfur acceptor protein => L-Alanine + IscS with bound sulfur in the cytosol. ISC Cysteine desulfuration, encoded by WP_060394899.1.
- [2Fe-1S] desulfurated iron-sulfur cluster + IscS with bound sulfur + IscU scaffold protein => 4 H+ + IscS sulfur acceptor protein + IscU with bound [2Fe-2S] cluster in the cytosol. ISC [2Fe-2S] regeneration, encoded by WP_002552476.1 and WP_060394899.1.
- Flavin adenine dinucleotide reduced + 2 Fe2+ + 2 IscS with bound sulfur + IscU with bound [2Fe-2S] cluster => Flavin adenine dinucleotide oxidized + 6 H+ + 2 IscS sulfur acceptor protein + IscU with two bound [2Fe-2S] clusters in the cytosol. ISC [2Fe-2S] Synthesis II, encoded by WP_002552476.1 and WP_060392083.1 and WP_060394899.1.
- Flavin adenine dinucleotide reduced + 2 H+ + IscU with two bound [2Fe-2S] clusters => Flavin adenine dinucleotide oxidized + IscU with bound [4Fe-4S] cluster in the cytosol. ISC [4Fe-4S] Reduction, encoded by WP_002552476.1.
- 4 H+ + IscU with bound [4Fe-4S] cluster => [4Fe-4S] iron-sulfur cluster + IscU scaffold protein in the cytosol. ISC [4Fe-4S] Transfer, encoded by WP_002552476.1 and WP_060394898.1.
- [4Fe-4S] iron-sulfur cluster + 2 S-Adenosyl-L-methionine + H+ + Nicotinamide adenine dinucleotide + Octanoate (protein bound) => [2Fe-2S] iron-sulfur cluster + 2 5'-Deoxyadenosine + 2 Fe2+ + Lipoate (protein bound) + 2 L-Methionine + Nicotinamide adenine dinucleotide - reduced in the cytosol. Lipoate synthase, encoded by WP_060392393.1.
- [2Fe-2S] iron-sulfur cluster + S-Adenosyl-L-methionine + Dethiobiotin => [2Fe-1S] desulfurated iron-sulfur cluster + Biotin + 5'-Deoxyadenosine + H+ + L-Methionine in the cytosol. Biotin synthase, encoded by WP_060392228.1.
- Fe2+ + Protoporphyrin => 2 H+ + Protoheme in the cytosol. Ferrochelatase (EC 4.99.1.1), encoded by WP_060392587.1.
- Fe2+ + Sirohydrochlorin => 3 H+ + Siroheme in the cytosol. Sirohydrochlorin ferrochelatase (EC 4.99.1.4), encoded by WP_060393941.1.
- 4 H+ + IscU with bound [2Fe-2S] cluster => [2Fe-2S] iron-sulfur cluster + IscU scaffold protein in the cytosol. ISC [2Fe-2S] Transfer, encoded by WP_002552476.1 and WP_060394898.1.
- ATP + H+ + Molybdopterin => Adenylated molybdopterin + Diphosphate in the cytosol. Molybdopterin adenylyltransferase (EC 2.7.7.75), encoded by WP_060393263.1.
- Molybdenum cofactor + Adenylated molybdopterin => AMP + Bis-molybdenum cofactor + Cu2+ in the cytosol. Bis-molybdenum cofactor synthase, encoded by WP_085987499.1.
- Bis-molybdenum cofactor + GTP + H+ => Bis-molybdopterin mono-guanine dinucleotide + Diphosphate in the cytosol. Bis-molybdopterin guanine dinucleotide synthase (single GDP), encoded by WP_060394125.1.
- Bis-molybdopterin mono-guanine dinucleotide + GTP + H+ => Bis-molybdopterin guanine dinucleotide + Diphosphate in the cytosol. Bis-molybdopterin guanine dinucleotide synthase, encoded by WP_060394125.1.
- 2 H+ + Molybdate + Adenylated molybdopterin => AMP + Cu2+ + H2O + Molybdenum cofactor in the cytosol. Molybdenum cofactor synthase, encoded by WP_085987499.1.
- D-Ribulose 5-phosphate => 3,4-dihydroxy-2-butanone 4-phosphate + Formate + H+ in the cytosol. 3,4-Dihydroxy-2-butanone-4-phosphate synthase (EC 4.1.99.12), encoded by WP_060392347.1 or WP_060392357.1 or WP_060393913.1.
- ATP + Dihydropteroate + L-Glutamate => ADP + 7,8-Dihydrofolate + H+ + Phosphate in the cytosol. Dihydrofolate synthase (EC 6.3.2.17), encoded by WP_060394473.1.
- 7,8-Dihydrofolate + H+ + Nicotinamide adenine dinucleotide phosphate - reduced <=> Nicotinamide adenine dinucleotide phosphate + 5,6,7,8-Tetrahydrofolate in the cytosol. Dihydrofolate reductase (EC 1.5.1.3), encoded by WP_060394972.1 or WP_060395329.1.
- D-Erythrose 4-phosphate + H2O + Nicotinamide adenine dinucleotide <=> 4-Phospho-D-erythronate + 2 H+ + Nicotinamide adenine dinucleotide - reduced in the cytosol. Erythrose 4-phosphate dehydrogenase (EC 1.2.1.72), encoded by WP_060395188.1.
- 4-Phospho-D-erythronate + Nicotinamide adenine dinucleotide <=> H+ + Nicotinamide adenine dinucleotide - reduced + 2-Oxo-3-hydroxy-4-phosphobutanoate in the cytosol. Erythronate 4-phosphate (4per) dehydrogenase (EC 1.1.1.290), encoded by WP_060394240.1.
- L-Glutamate + 2-Oxo-3-hydroxy-4-phosphobutanoate <=> 2-Oxoglutarate + O-Phospho-4-hydroxy-L-threonine in the cytosol. O-Phospho-4-hydroxy-L-threonine:2-oxoglutarate aminotransferase (EC 2.6.1.52), encoded by WP_060394638.1.
- H2O + O-Phospho-4-hydroxy-L-threonine => 4-Hydroxy-L-threonine + Phosphate in the cytosol. 4-Hydroxy-L-threonine synthase (EC 4.2.3.1), encoded by WP_060392790.1.
- 4-Hydroxy-L-threonine + ATP => ADP + H+ + O-Phospho-4-hydroxy-L-threonine in the cytosol. 4-Hydroxy-L-threonine kinase (EC 2.7.1), no gene assigned.
- Flavin adenine dinucleotide oxidized + H+ + Nicotinamide adenine dinucleotide - reduced => Flavin adenine dinucleotide reduced + Nicotinamide adenine dinucleotide in the cytosol. FAD reductase (EC 1.5.1.45), encoded by WP_060393591.1 or WP_060395396.1.
- Flavin adenine dinucleotide reduced + 2 Fe3+ => Flavin adenine dinucleotide oxidized + 2 Fe2+ + 2 H+ in the cytosol. Fe(III) reduction, encoded by WP_060395396.1.
- ATP + GDP => AMP + H+ + Guanosine 3',5'-bis(diphosphate) in the cytosol. GDP diphosphokinase (EC 2.7.6.5), encoded by WP_060393176.1.
- H2O + Guanosine 3',5'-bis(diphosphate) => GDP + Diphosphate in the cytosol. Guanosine-3',5'-bis(diphosphate) 3'-diphosphatase (EC 3.1.7.2), encoded by WP_060392011.1 or WP_060393176.1.
- ATP + L-Cysteine + L-Glutamate => ADP + Gamma-L-Glutamyl-L-cysteine + H+ + Phosphate in the cytosol. Gamma-glutamylcysteine synthetase (EC 6.3.2.2), encoded by WP_060392126.1.
- ATP + Gamma-L-Glutamyl-L-cysteine + Glycine => ADP + Reduced glutathione + H+ + Phosphate in the cytosol. Glutathione synthetase (EC 6.3.2.3), encoded by WP_060395215.1.
- Formaldehyde + Reduced glutathione <=> Hydroxymethylglutathione in the cytosol. Formaldehyde glutathione ligase (spontaneous) (EC 4.4.1.22), spontaneous (no gene).
- Hydroxymethylglutathione + Nicotinamide adenine dinucleotide <=> S-Formylglutathione + H+ + Nicotinamide adenine dinucleotide - reduced in the cytosol. Formaldehyde dehydrogenase (EC 1.1.1, 1.1.1.284), encoded by WP_060392863.1.
- S-Formylglutathione + H2O => Formate + Reduced glutathione + H+ in the cytosol. S-Formylglutathione hydralase (EC 3.1.2.12), encoded by WP_060392864.1.
- Oxidized glutathione + H+ + Nicotinamide adenine dinucleotide phosphate - reduced <=> 2 Reduced glutathione + Nicotinamide adenine dinucleotide phosphate in the cytosol. Glutathione oxidoreductase (EC 1.8.1.7), encoded by WP_060393160.1.
- Reduced glutathione + H2O => Cys-Gly + L-Glutamate in the periplasm. Glutathione hydralase (periplasmic) (EC 3.4.19, 3.4.19.13), encoded by WP_060392519.1.
- GTP + H2O => 2-Amino-4-hydroxy-6-(erythro-1,2,3-trihydroxypropyl)dihydropteridine triphosphate + Formate + H+ in the cytosol. GTP cyclohydrolase I (EC 3.5.4.16), encoded by WP_060391961.1 or WP_060394569.1.
- 2-Amino-4-hydroxy-6-(erythro-1,2,3-trihydroxypropyl)dihydropteridine triphosphate + H2O => Dihydroneopterin monophosphate + H+ + Diphosphate in the cytosol. Dihydroneopterin triphosphate pyrophosphatase (EC 3.6.1.67), encoded by WP_060392683.1 or WP_060393018.1 or WP_060395332.1 or WP_060395339.1.
- Dihydroneopterin monophosphate + H2O => Dihydroneopterin + Phosphate in the cytosol. Dihydroneopterin monophosphate dephosphorylase (EC 3.6.1.-), encoded by WP_060393018.1 or WP_060393879.1 or WP_060395332.1 or WP_060395339.1.
- ATP + GTP => AMP + Guanosine 3'-diphosphate 5'-triphosphate + H+ in the cytosol. GTP diphosphokinase (EC 2.7.6.5), encoded by WP_060393176.1 or WP_060394691.1.
- Guanosine 3'-diphosphate 5'-triphosphate + H2O => GTP + Diphosphate in the cytosol. Guanosine 3'-diphosphate 5'-triphosphate 3'-diphosphatase (EC 3.1.7.2), encoded by WP_060393176.1.
- Guanosine 3'-diphosphate 5'-triphosphate + H2O => H+ + Phosphate + Guanosine 3',5'-bis(diphosphate) in the cytosol. Guanosine-5'-triphosphate,3'-diphosphate diphosphatase (EC 3.6.1.40), encoded by WP_060395410.1.
- 4-Methyl-5-(2-hydroxyethyl)-thiazole + ATP => 4-Methyl-5-(2-phosphoethyl)-thiazole + ADP + H+ in the cytosol. Hydroxyethylthiazole kinase (EC 2.7.1.50), no gene assigned.
- 4-Amino-5-hydroxymethyl-2-methylpyrimidine + ATP => 4-Amino-2-methyl-5-phosphomethylpyrimidine + ADP + H+ in the cytosol. Hydroxymethylpyrimidine kinase (ATP) (EC 2.7.1.49), encoded by WP_060392409.1 or WP_060392410.1 or WP_060392615.1 or WP_060393704.1.
- Chorismate <=> Isochorismate in the cytosol. Isochorismate synthase (EC 5.4.4.2), encoded by WP_060393459.1.
- H2O + Isochorismate => 2,3-Dihydro-2,3-dihydroxybenzoate + Pyruvate in the cytosol. Isochorismatase (EC 3.3.2.1), no gene assigned.
- 2,3-Dihydro-2,3-dihydroxybenzoate + Nicotinamide adenine dinucleotide <=> 2,3-Dihydroxybenzoate + H+ + Nicotinamide adenine dinucleotide - reduced in the cytosol. 2,3-dihydro-2,3-dihydroxybenzoate dehydrogenase (EC 1.3.1.28), no gene assigned.
- 2,3-Dihydroxybenzoate + ATP + H+ => (2,3-Dihydroxybenzoyl)adenylate + Diphosphate in the cytosol. 2,3-dihydroxybenzoate adenylate synthase (EC 2.7.7.58), encoded by WP_060393460.1.
- 3 (2,3-Dihydroxybenzoyl)adenylate + 3 L-seryl-AMP => 6 AMP + Enterochelin + 9 H+ in the cytosol. Enterochelin synthase, encoded by WP_060395706.1.
- 3 (2,3-Dihydroxybenzoyl)adenylate + 3 L-seryl-AMP => 6 AMP + Enterochelin + 6 H+ in the cytosol. Enterochelin synthase, encoded by WP_060395706.1.
- 2,3-Dihydroxybenzoate + ATP => (2,3-Dihydroxybenzoyl)adenylate + Diphosphate in the cytosol. 2,3-dihydroxybenzoate adenylate synthase (EC 2.7.7.58), encoded by WP_060393460.1.
- H+ + Octanoyl-ACP (n-C8:0ACP) => Acyl carrier protein + Octanoate (protein bound) in the cytosol. Lipoyl(octanoyl) transferase, encoded by WP_060392392.1.
- 3-Methyl-2-oxobutanoate + H2O + 5,10-Methylenetetrahydrofolate => 2-Dehydropantoate + 5,6,7,8-Tetrahydrofolate in the cytosol. 3-methyl-2-oxobutanoate hydroxymethyltransferase (EC 2.1.2.11), encoded by WP_060392492.1.
- 2-Dehydropantoate + H+ + Nicotinamide adenine dinucleotide phosphate - reduced => Nicotinamide adenine dinucleotide phosphate + (R)-Pantoate in the cytosol. 2-dehydropantoate 2-reductase (EC 1.1.1.169), encoded by WP_060392686.1.
- Beta-Alanine + ATP + (R)-Pantoate => AMP + H+ + (R)-Pantothenate + Diphosphate in the cytosol. Pantothenate synthase (EC 6.3.2.1), encoded by WP_060392491.1.
- ATP + (R)-Pantothenate => D-4'-Phosphopantothenate + ADP + H+ in the cytosol. Pantothenate kinase (EC 2.7.1.33), encoded by WP_060392297.1.
- H2O + Nicotinamide adenine dinucleotide => AMP + 2 H+ + NMN in the cytosol. NAD diphosphatase (EC 3.6.1.9), encoded by WP_060393960.1 or WP_060394340.1.
- H2O + NMN => H+ + Nicotinamide + Alpha-D-Ribose 5-phosphate in the cytosol. NMN nucleosidase (EC 3.2.2.14), no gene assigned.
- H2O + Nicotinamide => Nicotinate + Ammonium in the cytosol. Nicotinamidase (EC 3.5.1.19), encoded by WP_060393726.1 or WP_060394169.1 or WP_060394566.1.
- ATP + H2O + Nicotinate + 5-Phospho-alpha-D-ribose 1-diphosphate => ADP + Nicotinate D-ribonucleotide + Phosphate + Diphosphate in the cytosol. Nicotinic acid mononucleotide pyrophosphorylase (EC 6.3.4.21), encoded by WP_060395102.1.
- ATP + Nicotinamide adenine dinucleotide => ADP + H+ + Nicotinamide adenine dinucleotide phosphate in the cytosol. NAD kinase (EC 2.7.1.23), encoded by WP_060394461.1.
- ATP + Deamino-NAD+ + Ammonium => AMP + H+ + Nicotinamide adenine dinucleotide + Diphosphate in the cytosol. NAD synthase (nh3) (EC 6.3.1.5), encoded by WP_060393479.1.
- H2O + NMN => Phosphate + N Ribosylnicotinamide C11H15N2O5 in the extracellular space. Nmn hydrolysis (EC 3.1.3.5), encoded by WP_085987311.1.
- O-Succinylbenzoyl-CoA => Coenzyme A + 1,4-Dihydroxy-2-naphthoate in the cytosol. Naphthoate synthase (EC 4.1.3.36), encoded by WP_060394689.1.
- N-((R)-4-Phosphopantothenoyl)-L-cysteine + H+ => CO2 + Pantetheine 4'-phosphate in the cytosol. Phosphopantothenoylcysteine decarboxylase (EC 4.1.1.36), encoded by WP_060392023.1.
- ATP + H+ + Pantetheine 4'-phosphate => Dephospho-CoA + Diphosphate in the cytosol. Pantetheine-phosphate adenylyltransferase (EC 2.7.7.3), encoded by WP_060395320.1.
- ATP + Dephospho-CoA => ADP + Coenzyme A + H+ in the cytosol. Dephospho-CoA kinase (EC 2.7.1.24), encoded by WP_060395001.1.
- ATP + Pyridoxine => ADP + H+ + Pyridoxine 5'-phosphate in the cytosol. Pyridoxine kinase (EC 2.7.1.35), encoded by WP_060393704.1.
- ATP + N Ribosylnicotinamide C11H15N2O5 => ADP + H+ + NMN in the cytosol. Ribosylnicotinamide kinase (EC 2.7.1.22), encoded by WP_060394236.1.
- ATP + H+ + L-Serine <=> Diphosphate + L-seryl-AMP in the cytosol. (L-seryl)adenylate synthase, encoded by WP_060393661.1.
- Coproporphyrinogen III + 2 H+ + O2 => 2 CO2 + 2 H2O + Protoporphyrinogen IX in the cytosol. Coproporphyrinogen oxidase (O2 required) (EC 1.3.3.3), encoded by WP_060395500.1.
- 1.5 O2 + Protoporphyrinogen IX => 3 H2O + Protoporphyrin in the cytosol. Protoporphyrinogen oxidase (aerobic) (EC 1.3.3.4), encoded by WP_060392290.1 or WP_060392578.1.
- 2 S-Adenosyl-L-methionine + Coproporphyrinogen III => 2 CO2 + 2 5'-Deoxyadenosine + 2 L-Methionine + Protoporphyrinogen IX in the cytosol. Oxygen Independent coproporphyrinogen-III oxidase (EC 1.3.99.22), encoded by WP_060394323.1 or WP_060395304.1.
- L-Glutamate 1-semialdehyde <=> 5-Amino-4-oxopentanoate in the cytosol. Glutamate-1-semialdehyde aminotransferase (EC 5.4.3.8), encoded by WP_060392408.1.
- 2 5-Amino-4-oxopentanoate => H+ + 2 H2O + Porphobilinogen in the cytosol. Porphobilinogen synthase (EC 4.2.1.24), encoded by WP_060395412.1.
- H2O + 4 Porphobilinogen => Hydroxymethylbilane + 4 Ammonium in the cytosol. Hydroxymethylbilane synthase (EC 4.3.1.8), encoded by WP_060392091.1.
- Hydroxymethylbilane => H2O + Uroporphyrinogen III in the cytosol. Uroporphyrinogen-III synthase (EC 4.2.1.75), encoded by WP_060392092.1.
- 2 S-Adenosyl-L-methionine + Uroporphyrinogen III => 2 S-Adenosyl-L-homocysteine + Dihydrosirohydrochlorin + H+ in the cytosol. Uroporphyrinogen methyltransferase (EC 2.1.1.107), encoded by WP_060392093.1 or WP_060393941.1 or WP_060394994.1.
- Dihydrosirohydrochlorin + Nicotinamide adenine dinucleotide => H+ + Nicotinamide adenine dinucleotide - reduced + Sirohydrochlorin in the cytosol. Sirohydrochlorin dehydrogenase (NAD) (EC 1.3.1.76), encoded by WP_060393941.1.
- 4 H+ + Uroporphyrinogen III => 4 CO2 + Coproporphyrinogen III in the cytosol. Uroporphyrinogen decarboxylase (uroporphyrinogen III) (EC 4.1.1.37), encoded by WP_060395278.1.
- L-Glutamyl-tRNA(Glu) + H+ + Nicotinamide adenine dinucleotide phosphate - reduced => L-Glutamate 1-semialdehyde + Nicotinamide adenine dinucleotide phosphate + TRNA (Glu) in the cytosol. Glutamyl-tRNA reductase (EC 1.2.1.70), encoded by WP_060392576.1.
- ATP + L-Glutamate + TRNA (Glu) => AMP + L-Glutamyl-tRNA(Glu) + Diphosphate in the cytosol. Glutamyl-tRNA synthetase (EC 6.1.1.24), encoded by WP_060392498.1 or WP_060394487.1.
- H2O + Pyridoxamine 5'-phosphate => Phosphate + Pyridoxamine in the cytosol. Hypothetical enyme (EC 3.1.3.74), no gene assigned.
- ATP + Pyridoxamine => ADP + H+ + Pyridoxamine 5'-phosphate in the cytosol. Pyridoxamine kinase (EC 2.7.1.35), encoded by WP_060393704.1.

Genes: WP_060393952.1, WP_060392790.1, WP_060394496.1, WP_060394497.1, WP_060395228.1, WP_060394273.1, WP_060395150.1, WP_060392345.1, WP_060394796.1, WP_085987499.1, WP_060394125.1, WP_060392228.1, WP_060392574.1, WP_060395541.1, WP_060392239.1, WP_060394921.1, WP_060395500.1, WP_060394323.1, WP_060395304.1, WP_060392347.1, WP_060392357.1, WP_060393913.1, WP_060393460.1, WP_060394972.1, WP_060395329.1, WP_060394473.1, WP_060392355.1, WP_060393674.1, WP_060394634.1, WP_060393018.1, WP_060393879.1, WP_060395332.1, WP_060395339.1, WP_060392683.1, WP_060395001.1, WP_060392686.1, WP_060392846.1, WP_060392354.1, WP_060395188.1, WP_060395706.1, WP_060393591.1, WP_060395396.1, WP_060392863.1, WP_060392587.1, WP_060395025.1, WP_060392183.1, WP_060393303.1, WP_060392408.1, WP_060393176.1, WP_060392126.1, WP_060392576.1, WP_060392498.1, WP_060394487.1, WP_060393160.1, WP_060392519.1, WP_060395215.1, WP_060391961.1, WP_060394569.1, WP_060395410.1, WP_060394691.1, WP_060391999.1, WP_060392639.1, WP_060392091.1, WP_060392409.1, WP_060392410.1, WP_060392615.1, WP_060393704.1, WP_002552476.1, WP_060394899.1, WP_060392083.1, WP_060394898.1, WP_060393459.1, WP_060393673.1, WP_060395055.1, WP_060395021.1, WP_060392392.1, WP_060392393.1, WP_060392369.1, WP_060392865.1, WP_060392861.1, WP_060395720.1, WP_060392492.1, WP_060393263.1, WP_060394920.1, WP_060392579.1, WP_060393960.1, WP_060394340.1, WP_060394461.1, WP_060393479.1, WP_060395102.1, WP_085987311.1, WP_060393726.1, WP_060394169.1, WP_060394566.1, WP_060392618.1, WP_060394689.1, WP_060392551.1, WP_060394638.1, WP_060395397.1, WP_060395230.1, WP_060392491.1, WP_060394728.1, WP_060392265.1, WP_060394786.1, WP_060394240.1, WP_060392297.1, WP_060395412.1, WP_060392023.1, WP_060392011.1, WP_060392290.1, WP_060392578.1, WP_060395320.1, WP_060392916.1, WP_060392348.1, WP_060393668.1, WP_060392346.1, WP_060394236.1, WP_060393661.1, WP_060392864.1, WP_060393941.1, WP_060392350.1, WP_060393203.1, WP_060395255.1, WP_060392844.1, WP_060392093.1, WP_060394994.1, WP_060392092.1, WP_060395278.1

Subsystem: Cofactor and Prosthetic Group Biosynthesis